Carbon metabolism - Wolbachia endosymbiont of Drosophila pseudotakahashii
KEGG pathway wev01200
Organism: Wolbachia endosymbiont of Drosophila pseudotakahashii (Prokaryotes > Bacteria > Alphaproteobacteria > Wolbachia)
Derived from the reference map by orthology, which does not show that the pathway is active here.
Class: Pathway map

Citrate cycle (TCA cycle, Krebs cycle) (module M00009, complete in this genome)
1. Acetyl-CoA + Oxaloacetate <=> Citrate. Citrate + CoA <=> Acetyl-CoA + H2O + Oxaloacetate (R00351, EC 2.3.3.1). Catalysed by citrate synthase: ONI09_02000.
2. Citrate => Isocitrate. Citrate <=> cis-Aconitate + H2O (R01325, EC 4.2.1.3). Catalysed by aconitate hydratase A / 2-methylisocitrate dehydratase: acnA (ONI09_05700). Then: Isocitrate <=> cis-Aconitate + H2O (R01900, EC 4.2.1.3). Catalysed by aconitate hydratase A / 2-methylisocitrate dehydratase: acnA. Alternatively: Citrate <=> Isocitrate (R01324, EC 4.2.1.3). Catalysed by aconitate hydratase A / 2-methylisocitrate dehydratase: acnA.
3. Isocitrate => 2-Oxoglutarate. Isocitrate + NADP+ <=> Oxalosuccinate + NADPH + H+ (R01899, EC 1.1.1.42). Catalysed by isocitrate dehydrogenase: icd (ONI09_02285). Then: Oxalosuccinate <=> 2-Oxoglutarate + CO2 (R00268, EC 1.1.1.42). Catalysed by isocitrate dehydrogenase: icd. Alternatively: Isocitrate + NADP+ <=> 2-Oxoglutarate + CO2 + NADPH + H+ (R00267, EC 1.1.1.42). Catalysed by isocitrate dehydrogenase: icd.
4. 2-Oxoglutarate + Enzyme N6-(lipoyl)lysine => [Dihydrolipoyllysine-residue succinyltransferase] S-succinyldihydrolipoyllysine. 2-Oxoglutarate + Thiamin diphosphate <=> 3-Carboxy-1-hydroxypropyl-ThPP + CO2 (R00621, EC 1.2.4.2). Catalysed by 2-oxoglutarate dehydrogenase E1 component: ONI09_06725. Then: 3-Carboxy-1-hydroxypropyl-ThPP + Enzyme N6-(lipoyl)lysine <=> [Dihydrolipoyllysine-residue succinyltransferase] S-succinyldihydrolipoyllysine + Thiamin diphosphate (R03316, EC 1.2.4.2). Catalysed by 2-oxoglutarate dehydrogenase E1 component: ONI09_06725. Alternatively: 2-Oxoglutarate + Enzyme N6-(lipoyl)lysine <=> [Dihydrolipoyllysine-residue succinyltransferase] S-succinyldihydrolipoyllysine + CO2 (R01700, EC 1.2.4.2). Catalysed by 2-oxoglutarate dehydrogenase E1 component: ONI09_06725.
5. [Dihydrolipoyllysine-residue succinyltransferase] S-succinyldihydrolipoyllysine => Succinyl-CoA + Enzyme N6-(dihydrolipoyl)lysine. Succinyl-CoA + Enzyme N6-(dihydrolipoyl)lysine <=> CoA + [Dihydrolipoyllysine-residue succinyltransferase] S-succinyldihydrolipoyllysine (R02570, EC 2.3.1.61). Catalysed by 2-oxoglutarate dehydrogenase E2 component (dihydrolipoamide succinyltransferase): odhB (ONI09_05135).
6. Enzyme N6-(dihydrolipoyl)lysine => Enzyme N6-(lipoyl)lysine. Enzyme N6-(dihydrolipoyl)lysine + NAD+ <=> Enzyme N6-(lipoyl)lysine + NADH + H+ (R07618, EC 1.8.1.4). Catalysed by dihydrolipoyl dehydrogenase: lpdA (ONI09_02470), lpdA (ONI09_04535).
7. Succinyl-CoA <=> Succinate. ATP + Succinate + CoA <=> ADP + Orthophosphate + Succinyl-CoA (R00405, EC 6.2.1.5). Catalysed by succinyl-CoA synthetase alpha subunit: sucD (ONI09_06235); succinyl-CoA synthetase beta subunit: sucC (ONI09_06240).
8. Succinate <=> Fumarate. Quinone + Succinate <=> Hydroquinone + Fumarate (R02164, EC 1.3.5.1). Catalysed by succinate dehydrogenase flavoprotein subunit: sdhA (ONI09_03970); succinate dehydrogenase iron-sulfur subunit: ONI09_02615; succinate dehydrogenase cytochrome b subunit: sdhC (ONI09_06305); succinate dehydrogenase membrane anchor subunit: sdhD (ONI09_06310).
9. Fumarate <=> (S)-Malate. (S)-Malate <=> Fumarate + H2O (R01082, EC 4.2.1.2). Catalysed by fumarate hydratase, class II: fumC (ONI09_03670).
10. (S)-Malate <=> Oxaloacetate. (S)-Malate + NAD+ <=> Oxaloacetate + NADH + H+ (R00342, EC 1.1.1.37). Catalysed by malate dehydrogenase: mdh (ONI09_01875).

CAM (Crassulacean acid metabolism), light (module M00169, complete in this genome)
1. (S)-Malate <=> Pyruvate + CO2. (S)-Malate + NADP+ <=> Pyruvate + CO2 + NADPH + H+ (R00216, EC 1.1.1.40). Catalysed by malate dehydrogenase (oxaloacetate-decarboxylating)(NADP+): ONI09_03690.
2. Pyruvate => Phosphoenolpyruvate. ATP + Pyruvate + Orthophosphate <=> AMP + Phosphoenolpyruvate + Diphosphate (R00206, EC 2.7.9.1). Catalysed by pyruvate, orthophosphate dikinase: ppdK (ONI09_02800).

Reductive pentose phosphate cycle (Calvin cycle) (module M00165, partly present)
1. CO2 + D-Ribulose 1,5-bisphosphate => 3-Phospho-D-glycerate. Reaction R00024. No gene is listed for this step.
2. 3-Phospho-D-glycerate <=> 3-Phospho-D-glyceroyl phosphate. ATP + 3-Phospho-D-glycerate <=> ADP + 3-Phospho-D-glyceroyl phosphate (R01512, EC 2.7.2.3). Catalysed by phosphoglycerate kinase: ONI09_00565.
3. 3-Phospho-D-glyceroyl phosphate <=> D-Glyceraldehyde 3-phosphate. D-Glyceraldehyde 3-phosphate + Orthophosphate + NAD+ <=> 3-Phospho-D-glyceroyl phosphate + NADH + H+ (R01061, EC 1.2.1.12). Catalysed by glyceraldehyde 3-phosphate dehydrogenase (phosphorylating): ONI09_03890.
4. D-Glyceraldehyde 3-phosphate <=> Glycerone phosphate (R01015, EC 5.3.1.1). Catalysed by triosephosphate isomerase (TIM): ONI09_05645.
5. D-Glyceraldehyde 3-phosphate + Glycerone phosphate <=> D-Fructose 1,6-bisphosphate. D-Fructose 1,6-bisphosphate <=> Glycerone phosphate + D-Glyceraldehyde 3-phosphate (R01068, EC 4.1.2.13). Catalysed by fructose-bisphosphate aldolase, class I: ONI09_06375.
6. D-Fructose 1,6-bisphosphate => D-Fructose 6-phosphate. D-Fructose 1,6-bisphosphate + H2O <=> D-Fructose 6-phosphate + Orthophosphate (R00762, EC 3.1.3.11). Catalysed by fructose-1,6-bisphosphatase II: glpX (ONI09_02810).
7. D-Fructose 6-phosphate + D-Glyceraldehyde 3-phosphate <=> D-Erythrose 4-phosphate + D-Xylulose 5-phosphate (R01067, EC 2.2.1.1). Catalysed by transketolase: tkt (ONI09_04175).
8. D-Erythrose 4-phosphate + Glycerone phosphate => Sedoheptulose 1,7-bisphosphate. Sedoheptulose 1,7-bisphosphate <=> Glycerone phosphate + D-Erythrose 4-phosphate (R01829, EC 4.1.2.13). Catalysed by fructose-bisphosphate aldolase, class I: ONI09_06375.
9. From the product of step 7: D-Erythrose 4-phosphate + D-Fructose 6-phosphate <=> Sedoheptulose 7-phosphate + D-Glyceraldehyde 3-phosphate. Sedoheptulose 7-phosphate + D-Glyceraldehyde 3-phosphate <=> D-Erythrose 4-phosphate + D-Fructose 6-phosphate (R08575, EC 2.2.1.2). Catalysed by transaldolase: fsa (ONI09_05165).
10. From the product of step 8: Sedoheptulose 1,7-bisphosphate => Sedoheptulose 7-phosphate. Reaction R01845. No gene is listed for this step.
11. Sedoheptulose 7-phosphate + D-Glyceraldehyde 3-phosphate <=> D-Ribose 5-phosphate + D-Xylulose 5-phosphate (R01641, EC 2.2.1.1). Catalysed by transketolase: tkt.
12. D-Ribose 5-phosphate <=> D-Ribulose 5-phosphate. Reaction R01056. No gene is listed for this step.
13. From the product of step 11: D-Xylulose 5-phosphate <=> D-Ribulose 5-phosphate. D-Ribulose 5-phosphate <=> D-Xylulose 5-phosphate (R01529, EC 5.1.3.1). Catalysed by ribulose-phosphate 3-epimerase: rpe (ONI09_02690).
14. D-Ribulose 5-phosphate => D-Ribulose 1,5-bisphosphate. Reaction R01523. No gene is listed for this step.

Glycolysis (Embden-Meyerhof pathway), glucose => pyruvate (module M00001, partly present)
1. alpha-D-Glucose => alpha-D-Glucose 6-phosphate. Reaction R01786 or R02189 or R09085. No gene is listed for this step.
2. alpha-D-Glucose 6-phosphate <=> D-Fructose 6-phosphate. Reaction R13199. No gene is listed for this step.
3. D-Fructose 6-phosphate => D-Fructose 1,6-bisphosphate. Reaction R00756 or R05805. No gene is listed for this step.
4. D-Fructose 1,6-bisphosphate <=> Glycerone phosphate + D-Glyceraldehyde 3-phosphate. Reaction R01068 (ONI09_06375), as in step 5 of module M00165.
5. Glycerone phosphate <=> D-Glyceraldehyde 3-phosphate. Reaction R01015 (ONI09_05645), as in step 4 of module M00165.
6. D-Glyceraldehyde 3-phosphate <=> 3-Phospho-D-glyceroyl phosphate. Reaction R01061 (ONI09_03890), as in step 3 of module M00165.
7. 3-Phospho-D-glyceroyl phosphate <=> 3-Phospho-D-glycerate. Reaction R01512 (ONI09_00565), as in step 2 of module M00165.
8. 3-Phospho-D-glycerate <=> 2-Phospho-D-glycerate. 2-Phospho-D-glycerate <=> 3-Phospho-D-glycerate (R01518, EC 5.4.2.12). Catalysed by 2,3-bisphosphoglycerate-independent phosphoglycerate mutase: gpmI (ONI09_01660).
9. 2-Phospho-D-glycerate <=> Phosphoenolpyruvate. 2-Phospho-D-glycerate <=> Phosphoenolpyruvate + H2O (R00658, EC 4.2.1.11). Catalysed by enolase 1/2/3: eno (ONI09_04975).
10. Phosphoenolpyruvate => Pyruvate. Reaction R00200. No gene is listed for this step.

Further reactions
Propanoyl-CoA => (S)-Methylmalonyl-CoA. ATP + Propanoyl-CoA + HCO3- <=> ADP + Orthophosphate + (S)-Methylmalonyl-CoA (R01859, EC 6.4.1.3). Catalysed by propionyl-CoA carboxylase alpha subunit: ONI09_03985; propionyl-CoA carboxylase beta subunit: ONI09_00500.
Glycine => L-Serine. 5,10-Methylenetetrahydrofolate + Glycine + H2O <=> Tetrahydrofolate + L-Serine (R00945, EC 2.1.2.1). Catalysed by glycine hydroxymethyltransferase: ONI09_01165.
Glycine => Ammonia. Glycine + Tetrahydrofolate + NAD+ <=> 5,10-Methylenetetrahydrofolate + Ammonia + CO2 + NADH + H+ (R01221, EC 1.4.1.27). Catalysed by dihydrolipoyl dehydrogenase: lpdA.
10-Formyltetrahydrofolate => 5,10-Methenyltetrahydrofolate. 5,10-Methenyltetrahydrofolate + H2O <=> 10-Formyltetrahydrofolate + H+ (R01655, EC 3.5.4.9). Catalysed by methylenetetrahydrofolate dehydrogenase (NADP+) / methenyltetrahydrofolate cyclohydrolase: folD (ONI09_05195).
5,10-Methenyltetrahydrofolate => 5,10-Methylenetetrahydrofolate. 5,10-Methylenetetrahydrofolate + NADP+ <=> 5,10-Methenyltetrahydrofolate + NADPH (R01220, EC 1.5.1.5). Catalysed by methylenetetrahydrofolate dehydrogenase (NADP+) / methenyltetrahydrofolate cyclohydrolase: folD.
Dihydrolipoylprotein => Lipoylprotein. Dihydrolipoylprotein + NAD+ <=> Lipoylprotein + NADH + H+ (R03815, EC 1.8.1.4). Catalysed by dihydrolipoyl dehydrogenase: lpdA.
D-Ribose 5-phosphate <=> 5-Phospho-alpha-D-ribose 1-diphosphate. ATP + D-Ribose 5-phosphate <=> AMP + 5-Phospho-alpha-D-ribose 1-diphosphate (R01049, EC 2.7.6.1). Catalysed by ribose-phosphate pyrophosphokinase: ONI09_00155.
(Z)-But-2-ene-1,2,3-tricarboxylate <=> (2S,3R)-3-Hydroxybutane-1,2,3-tricarboxylate. (2S,3R)-3-Hydroxybutane-1,2,3-tricarboxylate <=> (Z)-But-2-ene-1,2,3-tricarboxylate + H2O (R04425, EC 4.2.1.99). Catalysed by aconitate hydratase A / 2-methylisocitrate dehydratase: acnA.
Pyruvate => Acetyl-CoA. Pyruvate + CoA + NAD+ <=> Acetyl-CoA + CO2 + NADH + H+ (R00209, EC 1.2.1.104). Catalysed by pyruvate dehydrogenase E1 component subunit alpha: pdhA (ONI09_04065); pyruvate dehydrogenase E1 component subunit beta: ONI09_03760; dihydrolipoyl dehydrogenase: lpdA; pyruvate dehydrogenase E2 component (dihydrolipoyllysine-residue acetyltransferase): ONI09_00620.
2-Oxoglutarate => Succinyl-CoA. 2-Oxoglutarate + CoA + NAD+ <=> Succinyl-CoA + CO2 + NADH + H+ (R08549, EC 1.2.1.105). Catalysed by 2-oxoglutarate dehydrogenase E1 component: ONI09_06725; dihydrolipoyl dehydrogenase: lpdA; 2-oxoglutarate dehydrogenase E2 component (dihydrolipoamide succinyltransferase): odhB.

Modules complete in this genome
Citrate cycle, first carbon oxidation, oxaloacetate => 2-oxoglutarate (M00010)
Citrate cycle, second carbon oxidation, 2-oxoglutarate => oxaloacetate (M00011)
PRPP biosynthesis, ribose-5P => PRPP (M00005)
Citrate cycle (TCA cycle, Krebs cycle) (M00009)
Pyruvate oxidation, pyruvate => acetyl-CoA (M00307)
CAM (Crassulacean acid metabolism), light (M00169)
